Path2Models BMID000000140321: Toluene degradation
Organism: Marinithermus hydrothermalis (strain DSM 14884 / JCM 11576 / T1)
2 reactions and 5 genes.
The model assigns no subsystems; reactions are grouped by the KEGG pathway of their KEGG reaction, so a group may be only a fragment of its pathway. Arrows are two-way because the pipeline did not curate directions.

1. toluene,NADH:oxygen oxidoreductase (1,2-hydroxylating), EC 1.14.12.11
   H(+) + NADH(2-) + dioxygen + toluene <=> toluene-cis-1,2-dihydrodiol + NAD(+)  (intracellular)
   Genes: Marky_1898
   KEGG R03559

2. R05599, EC 4.2.1.-
   H2O + (E)-2-benzylidenesuccinyl-CoA(5-) <=> 2-carboxymethyl-3-hydroxyphenylpropionyl-CoA  (intracellular)
   Genes: MetaCyc_GHEE_101_MONOMER or MetaCyc_GHEE_1311_MONOMER or MetaCyc_GHEE_1313_MONOMER or MetaCyc_GHEE_2145_MONOMER
   KEGG R05599

Genes: Marky_1898, MetaCyc_GHEE_101_MONOMER, MetaCyc_GHEE_1311_MONOMER, MetaCyc_GHEE_1313_MONOMER, MetaCyc_GHEE_2145_MONOMER